One subsystem of AGORA2 Escherichia coli KTE43, a genome-scale metabolic model of Escherichia coli KTE43, version 2.01: 44 reactions and 68 genes.

- 1-Pyrroline-4-hydroxy-2-carboxylate + H2O + H+ <-> 2,5-Dioxopentanoate + Ammonium in the cytosol. 1-Pyrroline-4-hydroxy-2-carboxylate aminohydrolase (decyclizing) (EC 3.5.4.22), encoded by WGG_RS20760.
- 5-Deoxyadenosine + H2O -> 5-deoxyribose + Adenine in the cytosol. 5-deoxyadenosine nuclosidase, no gene assigned.
- trans-Aconitate + S-Adenosyl-L-methionine -> E-3-carboxy-2-pentenedioate 6-methyl ester + S-Adenosyl-L-homocysteine in the cytosol. Trans-aconitate methyltransferase (EC 2.1.1.144), encoded by WGG_RS15080 or WP_001286543.1.
- S-Adenosyl-L-methionine + [Myeline basic protein] L-arginine <-> S-Adenosyl-L-homocysteine + H+ + [Myeline basic protein] N(omega)-methyl-L-arginine in the cytosol. S-Adenosyl-L-methionine:[myelin-basic-protein]-arginine N-omega methyltransferase, encoded by WP_000096035.1.
- N(2)-acetyl-L-ornithine + 2-Oxoglutarate <-> 2-acetamido-5-oxopentanoate + L-glutamate in the cytosol. acetylornithine transaminase (EC 2.6.1.11), encoded by 1169360.3.4210_7.peg.
- ATP + L-glutamate -> ADP + L-Glutamate 5-phosphate in the cytosol. glutamate 5-kinase (EC 2.7.2.11), encoded by 1169360.3.359.peg.
- L-Glutamate 5-phosphate + H+ + NADPH <-> L-Glutamate 5-semialdehyde + NADP+ + phosphate in the cytosol. Glutamate-5-semialdehyde dehydrogenase, reversible (EC 1.2.1.41), encoded by 1169360.3.360.peg.
- N(2)-acetyl-L-ornithine + L-glutamate <-> N-acetyl-L-glutamate(2-) + Ornithine in the cytosol. ornithine transacetylase (EC 2.3.1.35), encoded by 1169360.3.4209_17.peg.
- N-acetyl-L-glutamate(2-) + ATP -> N-acetyl-L-gamma-glutamyl phosphate(3-) + ADP in the cytosol. acetylglutamate kinase (EC 2.7.2.8), encoded by (WP_001350264.1 or WGG_RS02935) or (WGG_RS02935 or WP_001350264.1).
- 4-Aminobutanoate + L-arginine <-> 4-Guanidinobutanoate + Ornithine in the cytosol. L-Arginine:glycine amidinotransferase, encoded by WGG_RS18755 or WGG_RS10405 or WGG_RS02995 or WGG_RS22815.
- 4-Guanidinobutanoate + H2O <-> 4-Aminobutanoate + Urea in the cytosol. 4-Guanidinobutanoate amidinohydrolase, encoded by WP_001350211.1 or WGG_RS21045.
- S-Adenosyl-L-methionine + H+ -> S-Adenosylmethioninamine + CO2 in the cytosol. Adenosylmethionine Decarboxylase (EC 4.1.1.50), encoded by WGG_RS22255.
- Allophanate + H2O + 3 H+ -> 2 CO2 + 2 Ammonium in the cytosol. allophanate hydrolase (EC 3.5.1.54), encoded by WGG_RS19295 and WGG_RS19300.
- 4-Guanidinobutanamide + H2O -> 4-Guanidinobutanoate + Ammonium in the cytosol. amidase (EC 3.5.1.4), encoded by WGG_RS21660.
- H2O + 2-Phenylacetamide -> Ammonium + phenylacetate in the cytosol. amidase (EC 3.5.1.4), encoded by WGG_RS21660.
- Acetamide + H2O -> Acetate + Ammonium in the cytosol. amidase (EC 3.5.1.4), encoded by WGG_RS21660.
- Acrylamide + H2O -> acrylate + Ammonium in the cytosol. amidase (EC 3.5.1.4), encoded by WGG_RS21660.
- L-arginine + H+ -> agmatinium(2+) + CO2 in the cytosol. arginine decarboxylase (EC 4.1.1.19), encoded by WGG_RS02035 or WGG_RS08235 or (WP_000978629.1 or WP_001295380.1).
- agmatinium(2+) + H2O -> Putrescine + Urea in the cytosol. agmatinase (EC 3.5.3.11), encoded by WP_000105562.1 or WGG_RS08245.
- Putrescine + Spermidine <-> trimethylenediaminium + Homospermidine in the cytosol. Spermidine:putrescine 4-aminobutyltransferase, encoded by WP_000197201.1 or WGG_RS03055.
- 2 Putrescine <-> Homospermidine + Ammonium in the cytosol. Putrescine:putrescine 4-aminobutyltransferase (ammonia-forming), encoded by WGG_RS03055 or WP_000197201.1.
- 2-Oxoglutarate + Putrescine -> 4-Aminobutanal + L-glutamate in the cytosol. Putrescine Transaminase (EC 2.6.1.29), encoded by WGG_RS07375 or WP_001297164.1.
- L-arginine <-> D-arginine in the cytosol. Arginine racemase, encoded by WGG_RS03490 or WGG_RS10890.
- L-arginine + Succinyl-CoA -> CoA + H+ + N2-Succinyl-L-arginine in the cytosol. Arginine succinyltransferase (EC 2.3.1.109), encoded by WP_000989438.1 or WGG_RS14115.
- 2 H2O + 2 H+ + N2-Succinyl-L-arginine -> CO2 + 2 Ammonium + N2-Succinyl-L-ornithine in the cytosol. Succinylarginine dihydrolase (EC 2.6.1.69), encoded by WP_000994961.1 or WGG_RS14125.
- 2-Oxoglutarate + N2-Succinyl-L-ornithine -> L-glutamate + N2-Succinyl-L-glutamate 5-semialdehyde in the cytosol. Succinylornithine transaminase (EC 2.6.1.81), encoded by WGG_RS14110.
- H2O + NAD+ + N2-Succinyl-L-glutamate 5-semialdehyde -> 2 H+ + NADH + N2-Succinyl-L-glutamate in the cytosol. Succinylglutamic semialdehyde dehydrogenase (EC 1.2.1.71), encoded by WGG_RS14120.
- H2O + N2-Succinyl-L-glutamate -> L-glutamate + Succinate in the cytosol. Succinylglutamate desuccinylase (EC 3.5.1.96), encoded by (WP_000368525.1 or WGG_RS14130) or (WP_000368525.1 or WGG_RS14130).
- ATP + CO2 + Ammonium -> ADP + Carbamoyl phosphate + 2 H+ in the cytosol. Carbamate kinase, encoded by WGG_RS21100 or WP_000661659.1 or WP_000855373.1 or WP_000037984.1 or WP_000240545.1 or WGG_RS03620 or WGG_RS20245.
- N(2)-acetyl-L-ornithine + Carbamoyl phosphate -> N-Acetyl-L-citrulline + phosphate in the cytosol. N-acetylornithine carbamoyltransferase (EC 2.1.3.9), encoded by WP_000087284.1 or WP_000098601.1 or WGG_RS10400 or WGG_RS03645 or WP_001088083.1 or WGG_RS08255.
- creatinine + H2O + H+ <-> N-Methylhydantoin + Ammonium in the cytosol. Creatinine iminohydrolase, encoded by WGG_RS15905 or WP_001176294.1.
- 2-Oxoglutarate + erythro-4-hydroxy-L-glutamate(1-) -> 4-hydroxy-2-oxoglutarate(2-) + L-glutamate in the cytosol. L-Erythro-4-Hydroxyglutamate:2-Oxoglutarate Aminotransferase (EC 2.6.1.1), encoded by WP_000462681.1 or WGG_RS18015.
- 4-hydroxy-2-oxoglutarate(2-) <-> glyoxylate + Pyruvate in the cytosol. 2-dehydro-3-deoxy-phosphogluconate aldolase (EC 4.1.2.14), encoded by (WGG_RS13645 and WGG_RS13645) or WGG_RS13645.
- gamma-glutamyl-gamma-butyraldehyde + H2O + NADP+ <-> gamma-glutamyl-gamma aminobutyric acid + 2 H+ + NADPH in the cytosol. gamma-glutamyl-gamma aminobutyric acid dehydrogenase (EC 1.2.1.-), encoded by WP_000799949.1 or WGG_RS05645 or WP_001289178.1.
- gamma-glutamyl-gamma-butyraldehyde + H2O + NAD+ <-> gamma-glutamyl-gamma aminobutyric acid + 2 H+ + NADH in the cytosol. Gamma-glutamyl-gamma aminobutyric acid dehydrogenase, NAD (EC 1.2.1.-), encoded by WP_001289178.1 or WP_000799949.1 or WGG_RS05645.
- 5-Methylthioadenosine + H2O -> 5-Methylthio-D-ribose + Adenine in the cytosol. methylthioadenosine nucleosidase (EC 3.2.2.16), encoded by WGG_RS22065 and WGG_RS22065.
- NADP+ + L-proline <-> 1-Pyrroline-5-carboxylate + 2 H+ + NADPH in the cytosol. L-ProlineNADP+ 5-oxidoreductase (EC 1.5.1.2), encoded by WP_001298540.1 or WGG_RS20895.
- NAD+ + L-proline -> 1-Pyrroline-5-carboxylate + 2 H+ + NADH in the cytosol. L-ProlineNAD+ 5-Oxidoreductase (EC 1.5.1.2, 1.5.99.8), encoded by WP_001298540.1 or WGG_RS20895.
- FAD + L-proline -> 1-Pyrroline-5-carboxylate + FADH2 + H+ in the cytosol. Proline Dehydrogenase (EC 1.5.-.-, 1.5.99.8), encoded by WGG_RS17665.
- trans-4-hydroxy-L-proline + FAD <-> L-1-Pyrroline-3-hydroxy-5-carboxylate + FADH2 + H+ in the cytosol. Proline dehydrogenase (trans-4-Hydroxy-L-proline) (EC 1.5.99.8), encoded by WGG_RS17665.
- Glutathionylspermidine + H2O -> Reduced glutathione + Spermidine in the cytosol. Glutathionylspermidine amidase (EC 3.5.1.78), encoded by WGG_RS07850.
- ATP + Reduced glutathione + Spermidine -> ADP + Glutathionylspermidine + H+ + phosphate in the cytosol. Glutathionylspermidine synthetase (EC 6.3.1.8), encoded by WGG_RS07850.
- Acetyl-CoA + Spermidine -> N(1)-acetylspermidinium(2+) + CoA + H+ in the cytosol. Spermidine acetyltransferase (EC 2.3.1.57), encoded by WP_001138584.1 or WGG_RS14915.
- Acetyl-CoA + Spermidine -> CoA + H+ + N(8)-acetylspermidinium(2+) in the cytosol. Spermidine acetyltransferase (N8) (EC 2.3.1.57, 2.6.1.29), encoded by WGG_RS14915 or WP_001138584.1.

Subsystem: Arginine and proline metabolism